Valine degradation in Mus musculus
Subsystem of mitoMAP (BondonMickael/M_xanthus-E_coli-Predation), a genome-scale metabolic model of Mus musculus. It holds 6 reactions and 20 genes.

1. VALTAm L-Valine + 2-Oxoglutarate --> 3-Methyl-2-oxobutanoicacid + L-Glutamate (VALTAm), EC 2.6.1.42
   2-Oxoglutarate + L-Valine <=> L-Glutamate + 3-Methyl-2-oxobutanoic acid  (mitochondrion)
   Genes: Bcat2 or ENSG00000105552

2. OIVD2m NAD+ + CoA + 3-Methyl-2-oxobutanoicacid -> NADH + CO2 + 2-Methylpropanoyl-CoA (OIVD2m), EC 1.2.4.4, 2.3.1.168, 1.8.1.4
   NAD + CoA + 3-Methyl-2-oxobutanoic acid => NADH + CO2 + 2-Methylpropanoyl-CoA  (mitochondrion)
   Genes: (Bckdha and Bckdhb and Dbt and Dld) or (ENSG00000248098 and ENSG00000083123 and ENSG00000137992 and ENSG00000091140)

3. r0560 2-Methylpropanoyl-CoA + Q --> 2-Methylprop-2-enoyl-CoA + QH2 (r0560), EC 1.3.8.1
   2-Methylpropanoyl-CoA + Ubiquinone => 2-Methylprop-2-enoyl-CoA + Ubiquinol  (mitochondrion)
   Genes: Acads or ENSG00000122971

4. ECOAH12m 2-Methylprop-2-enoyl-CoA + H2O --> (S)-3-Hydroxyisobutyryl-CoA (ECOAH12m), EC 4.2.1.17
   H2O + 2-Methylprop-2-enoyl-CoA <=> (S)-3-Hydroxyisobutyryl-CoA  (mitochondrion)
   Genes: Echs1 or ENSG00000127884

5. 3HBCOAHLm (S)-3-Hydroxyisobutyryl-CoA + H2O --> CoA + (S)-3-Hydroxyisobutyrate (3HBCOAHLm), EC 3.2.1.4
   H2O + (S)-3-Hydroxyisobutyryl-CoA <=> H + CoA + 3-Hydroxy-2-methylpropanoate  (mitochondrion)
   Genes: Hibch or ENSG00000198130

6. HIBDm (S)-3-Hydroxyisobutyrate + NAD+ --> (S)-Methylmalonatesemialdehyde + NADH + H+ (HIBDm), EC 1.1.1.31, 1.1.1.35
   NAD + 3-Hydroxy-2-methylpropanoate <=> H + NADH + 2-Methyl-3-oxopropanoate  (mitochondrion)
   Genes: Hibadh or Hadh or ENSG00000106049 or ENSG00000138796